Propanoate metabolism in Streptococcus pyogenes Alab49
Subsystem of AGORA2 Streptococcus pyogenes Alab49, a genome-scale metabolic model of Streptococcus pyogenes Alab49, version 2.01. It holds 4 reactions and 5 genes.

1. Acetoacetyl Coenzyme A:Acetate Coa-Transferase (AACOAT), EC 6.2.1.16
   Acetoacetate + ATP + Coenzyme A → Acetoacetyl-CoA + AMP + Diphosphate  (cytosol)
   Genes: unknown gene and SPYALAB49_RS02325

2. 2-Oxobutanoate formate lyase (OBTFL), EC 2.3.1.54
   2-Oxobutanoate + Coenzyme A → Formate + Propanoyl-CoA  (cytosol)
   Genes: SPYALAB49_RS07625 or SPYALAB49_RS08405

3. Phosphate acetyltransferase (PTA2), EC 2.3.1.8
   hydrogenphosphate + Propanoyl-CoA → Coenzyme A + Propanoyl phosphate  (cytosol)
   Genes: SPYALAB49_RS04180

4. Propionate kinase (PPAKr), EC 2.7.2.1
   ADP + Propanoyl phosphate ⇌ ATP + Propionate  (cytosol)
   Genes: SPYALAB49_RS00690